Pathway: Microbial metabolism in diverse environments - Carassius auratus (goldfish) (part 1 of 2)
KEGG pathway caua01120
Organism: Carassius auratus (goldfish) (Eukaryotes > Animals > Fishes > Cypriniformes)
Projected from a reference pathway through KEGG orthologs, so not all of it need apply to this organism.
Class: Pathway map

Pentose phosphate pathway (Pentose phosphate cycle) (module M00004, complete in this genome)
Step 1: beta-D-Glucose 6-phosphate <=> D-Glucono-1,5-lactone 6-phosphate. beta-D-Glucose 6-phosphate + NADP+ <=> D-Glucono-1,5-lactone 6-phosphate + NADPH + H+ (R02736, EC 1.1.1.363, 1.1.1.49). Catalysed by glucose-6-phosphate 1-dehydrogenase: g6pd (113041062), 113075748, 113092992. Alternatively: beta-D-Glucose 6-phosphate + NAD+ <=> D-Glucono-1,5-lactone 6-phosphate + NADH + H+ (R10907, EC 1.1.1.363). Catalysed by glucose-6-phosphate 1-dehydrogenase: g6pd, 113075748, 113092992.
Step 2: D-Glucono-1,5-lactone 6-phosphate <=> 6-Phospho-D-gluconate. D-Glucono-1,5-lactone 6-phosphate + H2O <=> 6-Phospho-D-gluconate (R02035, EC 3.1.1.31). Catalysed by 6-phosphogluconolactonase: 113051182, pgls (113095454).
Step 3: 6-Phospho-D-gluconate <=> D-Ribulose 5-phosphate. 6-Phospho-D-gluconate + NADP+ <=> D-Ribulose 5-phosphate + CO2 + NADPH + H+ (R01528, EC 1.1.1.44). Catalysed by 6-phosphogluconate dehydrogenase: pgd (113041478), 113065469, 113065536. Alternatively: 6-Phospho-D-gluconate + NAD+ <=> D-Ribulose 5-phosphate + CO2 + NADH + H+ (R10221, EC 1.1.1.343). Catalysed by 6-phosphogluconate dehydrogenase: pgd, 113065469, 113065536.
Step 4: D-Ribulose 5-phosphate <=> D-Xylulose 5-phosphate (R01529, EC 5.1.3.1). Catalysed by ribulose-phosphate 3-epimerase: 113053311, 113098508, 113108626.
Step 5: From the product of step 3: D-Ribulose 5-phosphate <=> D-Ribose 5-phosphate. D-Ribose 5-phosphate <=> D-Ribulose 5-phosphate (R01056, EC 5.3.1.6). Catalysed by ribose 5-phosphate isomerase A: 113057056, 113112898.
Step 6: D-Ribose 5-phosphate + D-Xylulose 5-phosphate <=> Sedoheptulose 7-phosphate + D-Glyceraldehyde 3-phosphate. Sedoheptulose 7-phosphate + D-Glyceraldehyde 3-phosphate <=> D-Ribose 5-phosphate + D-Xylulose 5-phosphate (R01641, EC 2.2.1.1). Catalysed by transketolase: 113055478, 113069162, 113094719, tkta (113110813).
Step 7: Sedoheptulose 7-phosphate + D-Glyceraldehyde 3-phosphate <=> D-Erythrose 4-phosphate + D-Fructose 6-phosphate (R08575, EC 2.2.1.2). Catalysed by transaldolase: 113089236, 113118738.
Step 8: D-Erythrose 4-phosphate + D-Xylulose 5-phosphate <=> D-Fructose 6-phosphate + D-Glyceraldehyde 3-phosphate. D-Fructose 6-phosphate + D-Glyceraldehyde 3-phosphate <=> D-Erythrose 4-phosphate + D-Xylulose 5-phosphate (R01067, EC 2.2.1.1). Catalysed by transketolase: 113055478, 113069162, 113094719, tkta.
Step 9: D-Fructose 6-phosphate <=> alpha-D-Glucose 6-phosphate. alpha-D-Glucose 6-phosphate <=> D-Fructose 6-phosphate (R13199, EC 5.3.1.9). Catalysed by glucose-6-phosphate isomerase: gpia (113043624), 113067210, gpib (113118095).
Step 10: alpha-D-Glucose 6-phosphate <=> beta-D-Glucose 6-phosphate (R02739, EC 5.3.1.9). Catalysed by glucose-6-phosphate isomerase: gpia, 113067210, gpib.

Reductive pentose phosphate cycle (Calvin cycle) (module M00165, partly present)
Step 1: CO2 + D-Ribulose 1,5-bisphosphate <=> 3-Phospho-D-glycerate. Reaction R00024. No gene is listed for this step.
Step 2: 3-Phospho-D-glycerate <=> 3-Phospho-D-glyceroyl phosphate. ATP + 3-Phospho-D-glycerate <=> ADP + 3-Phospho-D-glyceroyl phosphate (R01512, EC 2.7.2.3). Catalysed by phosphoglycerate kinase: 113038138, 113070089.
Step 3: 3-Phospho-D-glyceroyl phosphate <=> D-Glyceraldehyde 3-phosphate. D-Glyceraldehyde 3-phosphate + Orthophosphate + NAD+ <=> 3-Phospho-D-glyceroyl phosphate + NADH + H+ (R01061, EC 1.2.1.12). Catalysed by glyceraldehyde 3-phosphate dehydrogenase (phosphorylating): 113060149, gapdh (113116239).
Step 4: D-Glyceraldehyde 3-phosphate <=> Glycerone phosphate (R01015, EC 5.3.1.1). Catalysed by triosephosphate isomerase (TIM): 113059957, 113062637, tpi1b (113116384), 113119660, 113119886.
Step 5: D-Glyceraldehyde 3-phosphate + Glycerone phosphate <=> D-Fructose 1,6-bisphosphate. D-Fructose 1,6-bisphosphate <=> Glycerone phosphate + D-Glyceraldehyde 3-phosphate (R01068, EC 4.1.2.13). Catalysed by fructose-bisphosphate aldolase, class I: aldocb (113038164), 113050314, 113050324, aldoab (113056411), 113058266, 113069586, 113070062, aldoaa (113078106), 113113586, 113113588, 113115213.
Step 6: D-Fructose 1,6-bisphosphate <=> D-Fructose 6-phosphate. D-Fructose 1,6-bisphosphate + H2O <=> D-Fructose 6-phosphate + Orthophosphate (R00762, EC 3.1.3.11). Catalysed by fructose-1,6-bisphosphatase I: 113049204, 113049205, 113049540, 113070452, 113076174, 113078917, 113078944.
Step 7: D-Fructose 6-phosphate + D-Glyceraldehyde 3-phosphate <=> D-Erythrose 4-phosphate + D-Xylulose 5-phosphate. Reaction R01067 (113055478, 113069162, 113094719, tkta), as in step 8 of module M00004.
Step 8: D-Erythrose 4-phosphate + Glycerone phosphate <=> Sedoheptulose 1,7-bisphosphate. Sedoheptulose 1,7-bisphosphate <=> Glycerone phosphate + D-Erythrose 4-phosphate (R01829, EC 4.1.2.13). Catalysed by fructose-bisphosphate aldolase, class I: aldocb, 113050314, 113050324, aldoab, 113058266, 113069586, 113070062, aldoaa, 113113586, 113113588, 113115213.
Step 9: From the product of step 7: D-Erythrose 4-phosphate + D-Fructose 6-phosphate <=> Sedoheptulose 7-phosphate + D-Glyceraldehyde 3-phosphate. Reaction R08575 (113089236, 113118738), as in step 7 of module M00004.
Step 10: From the product of step 8: Sedoheptulose 1,7-bisphosphate <=> Sedoheptulose 7-phosphate. Reaction R01845. No gene is listed for this step.
Step 11: Sedoheptulose 7-phosphate + D-Glyceraldehyde 3-phosphate <=> D-Ribose 5-phosphate + D-Xylulose 5-phosphate. Reaction R01641 (113055478, 113069162, 113094719, tkta), as in step 6 of module M00004.
Step 12: D-Ribose 5-phosphate <=> D-Ribulose 5-phosphate. Reaction R01056 (113057056, 113112898), as in step 5 of module M00004.
Step 13: From the product of step 11: D-Xylulose 5-phosphate <=> D-Ribulose 5-phosphate. Reaction R01529 (113053311, 113098508, 113108626), as in step 4 of module M00004.
Step 14: D-Ribulose 5-phosphate <=> D-Ribulose 1,5-bisphosphate. Reaction R01523. No gene is listed for this step.

Further reactions
- Acetyl-CoA <=> Malonyl-CoA. ATP + Acetyl-CoA + HCO3- <=> ADP + Orthophosphate + Malonyl-CoA (R00742, EC 6.4.1.2). Catalysed by acetyl-CoA carboxylase / biotin carboxylase 2: 113048915, acacb (113096061); acetyl-CoA carboxylase / biotin carboxylase 1: 113049823, 113082494.
- 3-Hydroxypropionyl-CoA <=> Propenoyl-CoA. 3-Hydroxypropionyl-CoA <=> Propenoyl-CoA + H2O (R03045, EC 4.2.1.17). Catalysed by enoyl-CoA hydratase: echs1 (113056990), 113112716; enoyl-CoA hydratase / 3-hydroxyacyl-CoA dehydrogenase / 3,2-trans-enoyl-CoA isomerase: ehhadh (113108839); enoyl-CoA hydratase / long-chain 3-hydroxyacyl-CoA dehydrogenase: 113060497, hadhaa (113075076), hadhab (113117304).
- Propanoyl-CoA <=> (S)-Methylmalonyl-CoA. ATP + Propanoyl-CoA + HCO3- <=> ADP + Orthophosphate + (S)-Methylmalonyl-CoA (R01859, EC 6.4.1.3). Catalysed by propionyl-CoA carboxylase alpha subunit: pcca (113044387), 113071307; propionyl-CoA carboxylase beta subunit: pccb (113045916), 113116469.
- (S)-Methylmalonyl-CoA <=> (R)-Methylmalonyl-CoA. (R)-Methylmalonyl-CoA <=> (S)-Methylmalonyl-CoA (R02765, EC 5.1.99.1). Catalysed by methylmalonyl-CoA/ethylmalonyl-CoA epimerase: mcee (113105946).
- (R)-Methylmalonyl-CoA <=> Succinyl-CoA (R00833, EC 5.4.99.2). Catalysed by methylmalonyl-CoA mutase: 113092575, 113120482.
- Succinate <=> Fumarate. Quinone + Succinate <=> Hydroquinone + Fumarate (R02164, EC 1.3.5.1). Catalysed by succinate dehydrogenase (ubiquinone) flavoprotein subunit: sdha (113062609), 113119908; succinate dehydrogenase (ubiquinone) iron-sulfur subunit: 113039352, 113040348, 113045612, 113068921, 113076629; succinate dehydrogenase (ubiquinone) cytochrome b560 subunit: 113045083, 113120989; succinate dehydrogenase (ubiquinone) membrane anchor subunit: sdhda (113049958), 113058422, 113087501, sdhdb (113115102).
- Fumarate <=> (S)-Malate. (S)-Malate <=> Fumarate + H2O (R01082, EC 4.2.1.2). Catalysed by fumarate hydratase, class II: fh (113055881), 113111359.
- Crotonoyl-CoA <=> (S)-3-Hydroxybutanoyl-CoA. (S)-3-Hydroxybutanoyl-CoA <=> Crotonoyl-CoA + H2O (R03026, EC 4.2.1.17). Catalysed by enoyl-CoA hydratase: echs1, 113112716; enoyl-CoA hydratase / 3-hydroxyacyl-CoA dehydrogenase / 3,2-trans-enoyl-CoA isomerase: ehhadh; enoyl-CoA hydratase / long-chain 3-hydroxyacyl-CoA dehydrogenase: 113060497, hadhaa, hadhab.
- (S)-3-Hydroxybutanoyl-CoA <=> Acetoacetyl-CoA. (S)-3-Hydroxybutanoyl-CoA + NAD+ <=> Acetoacetyl-CoA + NADH + H+ (R01975, EC 1.1.1.35). Catalysed by 3-hydroxyacyl-CoA dehydrogenase: 113044021, 113044057; enoyl-CoA hydratase / 3-hydroxyacyl-CoA dehydrogenase / 3,2-trans-enoyl-CoA isomerase: ehhadh.
- Acetoacetyl-CoA <=> Acetyl-CoA. 2 Acetyl-CoA <=> CoA + Acetoacetyl-CoA (R00238, EC 2.3.1.9). Catalysed by acetyl-CoA C-acetyltransferase: 113054509, 113062791, 113069601, 113110014, acat2 (113120792).
- Pyruvate <=> Oxaloacetate. ATP + Pyruvate + HCO3- <=> ADP + Orthophosphate + Oxaloacetate (R00344, EC 6.4.1.1). Catalysed by pyruvate carboxylase: pcxa (113038514), 113064144, pcxb (113106607).
- Oxaloacetate <=> (S)-Malate. (S)-Malate + NAD+ <=> Oxaloacetate + NADH + H+ (R00342, EC 1.1.1.37). Catalysed by malate dehydrogenase: 113044009, 113044118, 113046895, mdh1ab (113117482); malate dehydrogenase: 113054426, 113109942.
- 2-Oxoglutarate <=> Isocitrate. Isocitrate + NADP+ <=> 2-Oxoglutarate + CO2 + NADPH + H+ (R00267, EC 1.1.1.42). Catalysed by isocitrate dehydrogenase: 113053230, 113061623, 113077873, idh2 (113091621), 113108771.
- Isocitrate <=> cis-Aconitate. Isocitrate <=> cis-Aconitate + H2O (R01900, EC 4.2.1.3). Catalysed by aconitate hydratase: aco1 (113051712), 113056047, aco2 (113111721).
- cis-Aconitate <=> Citrate. Citrate <=> cis-Aconitate + H2O (R01325, EC 4.2.1.3). Catalysed by aconitate hydratase: aco1, 113056047, aco2.
- Citrate <=> Acetyl-CoA. ATP + Citrate + CoA <=> ADP + Orthophosphate + Acetyl-CoA + Oxaloacetate (R00352, EC 2.3.3.8). Catalysed by ATP citrate (pro-S)-lyase: 113046940, aclya (113047232), aclyb (113056277).
- (2S)-Ethylmalonyl-CoA <=> (2R)-Ethylmalonyl-CoA (R09979, EC 5.1.99.1). Catalysed by methylmalonyl-CoA/ethylmalonyl-CoA epimerase: mcee.
- Oxaloacetate + Acetyl-CoA <=> Citrate. Citrate + CoA <=> Acetyl-CoA + H2O + Oxaloacetate (R00351, EC 2.3.3.1). Catalysed by citrate synthase: cs (113041530), 113065564, 113074182.
- Isocitrate <=> Oxalosuccinate. Isocitrate + NADP+ <=> Oxalosuccinate + NADPH + H+ (R01899, EC 1.1.1.42). Catalysed by isocitrate dehydrogenase: 113053230, 113061623, 113077873, idh2, 113108771.
- Oxalosuccinate <=> 2-Oxoglutarate. Oxalosuccinate <=> 2-Oxoglutarate + CO2 (R00268, EC 1.1.1.42). Catalysed by isocitrate dehydrogenase: 113053230, 113061623, 113077873, idh2, 113108771.
- 2-Oxoglutarate <=> L-Glutamate. L-Glutamate + NADP+ + H2O <=> 2-Oxoglutarate + Ammonia + NADPH + H+ (R00248, EC 1.4.1.3). Catalysed by glutamate dehydrogenase (NAD(P)+): glud1b (113056148), 113057312, 113111551, 113112753, 113112766.
- Glutaryl-CoA <=> Crotonoyl-CoA. Glutaryl-CoA + Electron-transferring flavoprotein <=> Crotonoyl-CoA + Reduced electron-transferring flavoprotein + CO2 (R02488, EC 1.3.8.6). Catalysed by glutaryl-CoA dehydrogenase: 113050796, 113050893, 113091921.
- L-2-Aminoadipate <=> 2-Oxoadipate. L-2-Aminoadipate + 2-Oxoglutarate <=> 2-Oxoadipate + L-Glutamate (R01939, EC 2.6.1.39). Catalysed by kynurenine/2-aminoadipate aminotransferase: 113073204, 113096639.
- Glycine <=> L-Serine. 5,10-Methylenetetrahydrofolate + Glycine + H2O <=> Tetrahydrofolate + L-Serine (R00945, EC 2.1.2.1). Catalysed by glycine hydroxymethyltransferase: 113049290, shmt2 (113050127), shmt1 (113078091), 113102322.
- L-Serine <=> Hydroxypyruvate. L-Serine + Glyoxylate <=> Hydroxypyruvate + Glycine (R00588, EC 2.6.1.45). Catalysed by alanine-glyoxylate transaminase / serine-glyoxylate transaminase / serine-pyruvate transaminase: agxtb (113045827), 113050631, agxta (113098792), 113116123, 113116909.
- Hydroxypyruvate <=> D-Glycerate. D-Glycerate + NAD+ <=> Hydroxypyruvate + NADH + H+ (R01388, EC 1.1.1.81). Catalysed by glyoxylate/hydroxypyruvate reductase: 113044217, 113080845, 113091094, grhpr (113106768), grhpra (113114090).
- D-Glycerate <=> 2-Phospho-D-glycerate. D-Glycerate + ATP <=> 2-Phospho-D-glycerate + ADP (R08572, EC 2.7.1.165). Catalysed by glycerate 2-kinase: 113050471, glyctk (113095965).
- 2-Phospho-D-glycerate <=> Phosphoenolpyruvate. 2-Phospho-D-glycerate <=> Phosphoenolpyruvate + H2O (R00658, EC 4.2.1.11). Catalysed by enolase 1/2/3: eno3 (113041673), 113062435, 113062636, 113065773, eno1a (113068400), 113068891, eno1b (113094895), 113119641, 113119875.
- 5-Carboxy-2-pentenoyl-CoA <=> (3S)-3-Hydroxyadipyl-CoA. 5-Carboxy-2-pentenoyl-CoA + H2O <=> (3S)-3-Hydroxyadipyl-CoA (R06942, EC 4.2.1.17). Catalysed by enoyl-CoA hydratase: echs1, 113112716; enoyl-CoA hydratase / 3-hydroxyacyl-CoA dehydrogenase / 3,2-trans-enoyl-CoA isomerase: ehhadh; enoyl-CoA hydratase / long-chain 3-hydroxyacyl-CoA dehydrogenase: 113060497, hadhaa, hadhab.
- (3S)-3-Hydroxyadipyl-CoA <=> 3-Oxoadipyl-CoA. (3S)-3-Hydroxyadipyl-CoA + NAD+ <=> 3-Oxoadipyl-CoA + NADH + H+ (R06941, EC 1.1.1.35). Catalysed by 3-hydroxyacyl-CoA dehydrogenase: 113044021, 113044057; enoyl-CoA hydratase / 3-hydroxyacyl-CoA dehydrogenase / 3,2-trans-enoyl-CoA isomerase: ehhadh.
- Oxaloacetate <=> L-Aspartate. L-Aspartate + 2-Oxoglutarate <=> Oxaloacetate + L-Glutamate (R00355, EC 2.6.1.1). Catalysed by aspartate aminotransferase, cytoplasmic: 113056857, got1l1 (113070722), 113092376, 113112408, 113112455; aspartate aminotransferase, mitochondrial: 113051378, 113070221, got2b (113106310), 113118403.
- Pyruvate <=> L-Alanine. L-Alanine + 2-Oxoglutarate <=> Pyruvate + L-Glutamate (R00258, EC 2.6.1.2). Catalysed by alanine transaminase: gpt (113045983), 113046168, 113051690, 113056278, gptl (113068571), 113106179, 113114441.
- Acetate <=> Acetyl-CoA. ATP + Acetate + CoA <=> AMP + Diphosphate + Acetyl-CoA (R00235, EC 6.2.1.1). Catalysed by acetyl-CoA synthetase: 113041125, 113045280, 113072450, 113073333, 113075001, 113092983, 113092985, 113112558, acss1 (113117432).
- Formate + Tetrahydrofolate <=> 10-Formyltetrahydrofolate. Tetrahydrofolate + Formate + ATP <=> ADP + Orthophosphate + 10-Formyltetrahydrofolate (R00943, EC 6.3.4.3). Catalysed by methylenetetrahydrofolate dehydrogenase (NADP+) / methenyltetrahydrofolate cyclohydrolase / formyltetrahydrofolate synthetase: 113062896, mthfd1a (113062983), mthfd1b (113117000); formate--tetrahydrofolate ligase: 113120946.
- 10-Formyltetrahydrofolate <=> 5,10-Methenyltetrahydrofolate. 5,10-Methenyltetrahydrofolate + H2O <=> 10-Formyltetrahydrofolate + H+ (R01655, EC 3.5.4.9). Catalysed by methylenetetrahydrofolate dehydrogenase (NADP+) / methenyltetrahydrofolate cyclohydrolase / formyltetrahydrofolate synthetase: 113062896, mthfd1a, mthfd1b.
- 5,10-Methenyltetrahydrofolate <=> 5,10-Methylenetetrahydrofolate. 5,10-Methylenetetrahydrofolate + NADP+ <=> 5,10-Methenyltetrahydrofolate + NADPH (R01220, EC 1.5.1.5). Catalysed by methylenetetrahydrofolate dehydrogenase (NADP+) / methenyltetrahydrofolate cyclohydrolase / formyltetrahydrofolate synthetase: 113062896, mthfd1a, mthfd1b.
- (2R)-3-Sulfolactate <=> 3-Sulfopyruvate. (2R)-3-Sulfolactate + NAD+ <=> 3-Sulfopyruvate + NADH + H+ (R07136, EC 1.1.1.37). Catalysed by malate dehydrogenase: 113044009, 113044118, 113046895, mdh1ab; malate dehydrogenase: 113054426, 113109942.
- 3-Oxopropanoate <=> Acetyl-CoA. 3-Oxopropanoate + CoA + NAD+ <=> Acetyl-CoA + CO2 + NADH + H+ (R00705, EC 1.2.1.18, 1.2.1.27). Catalysed by malonate-semialdehyde dehydrogenase (acetylating) / methylmalonate-semialdehyde dehydrogenase: 113060523, 113117074.
- 3-Oxopropanoate <=> Acetyl-CoA. 3-Oxopropanoate + CoA + NADP+ <=> Acetyl-CoA + CO2 + NADPH + H+ (R00706, EC 1.2.1.18). Catalysed by malonate-semialdehyde dehydrogenase (acetylating) / methylmalonate-semialdehyde dehydrogenase: 113060523, 113117074.
- Glycerone <=> Glycerone phosphate. ATP + Glycerone <=> ADP + Glycerone phosphate (R01011, EC 2.7.1.29). Catalysed by triose/dihydroxyacetone kinase / FAD-AMP lyase (cyclizing): tkfc (113052245).
- D-Fructose 6-phosphate <=> D-Fructose 1,6-bisphosphate. ATP + D-Fructose 6-phosphate <=> ADP + D-Fructose 1,6-bisphosphate (R00756, EC 2.7.1.11). Catalysed by 6-phosphofructokinase 1: 113042198, 113045291, 113045326, 113050368, pfkla (113052924), 113055573, 113066058, 113066314, pfkma (113070540), 113084879, pfkmb (113094431), 113111267, 113111269, 113113690.
- (S)-Malate <=> Pyruvate + CO2. (S)-Malate + NADP+ <=> Pyruvate + CO2 + NADPH + H+ (R00216, EC 1.1.1.40). Catalysed by malate dehydrogenase (oxaloacetate-decarboxylating)(NADP+): 113053102, 113100081, 113100257, 113108156, 113108630, me1 (113116024).
- Sulfate <=> Adenylyl sulfate. ATP + Sulfate <=> Diphosphate + Adenylyl sulfate (R00529, EC 2.7.7.4). Catalysed by 3'-phosphoadenosine 5'-phosphosulfate synthase: 113044030, 113044032, 113044282, 113056226, 113082377, papss2b (113111786), 113113676, 113117510.
- Adenylyl sulfate <=> 3'-Phosphoadenylyl sulfate. ATP + Adenylyl sulfate <=> ADP + 3'-Phosphoadenylyl sulfate (R00509, EC 2.7.1.25). Catalysed by 3'-phosphoadenosine 5'-phosphosulfate synthase: 113044030, 113044032, 113044282, 113056226, 113082377, papss2b, 113113676, 113117510.
- Acetaldehyde <=> Acetate. Acetaldehyde + NAD+ + H2O <=> Acetate + NADH + H+ (R00710, EC 1.2.1.3). Catalysed by aldehyde dehydrogenase (NAD+): 113038158, 113045885, 113047182, 113047186, aldh3a2b (113070070), aldh2.2 (113094266), aldh3a1 (113115132), aldh3a2a (113115133); aldehyde dehydrogenase family 9 member A1: aldh9a1b (113046048), 113069931, 113107227; aldehyde dehydrogenase family 7 member A1: aldh7a1 (113109506).
- Acetaldehyde <=> Acetate. Acetaldehyde + NADP+ + H2O <=> Acetate + NADPH + H+ (R00711, EC 1.2.1.5). Catalysed by aldehyde dehydrogenase (NAD(P)+): 113047241, aldh3b1 (113047274).
- Ethylene oxide <=> Ethylene glycol. Ethylene oxide + H2O <=> Ethylene glycol (R05842, EC 3.3.2.10). Catalysed by soluble epoxide hydrolase / lipid-phosphate phosphatase: 113060837, 113117731.
- Glycolate <=> Glyoxylate. Glycolate + NADP+ <=> Glyoxylate + NADPH + H+ (R00465, EC 1.1.1.79). Catalysed by glyoxylate/hydroxypyruvate reductase: 113044217, 113080845, 113091094, grhpr, grhpra.
- Glycolate <=> Glyoxylate. Glycolate + Oxygen <=> Glyoxylate + Hydrogen peroxide (R00475, EC 1.1.3.15). Catalysed by (S)-2-hydroxy-acid oxidase: hao2 (113053404), 113060809, 113060920, 113108555, 113108818.
- Succinate <=> Succinyl-CoA. ITP + Succinate + CoA <=> IDP + Orthophosphate + Succinyl-CoA (R00727, EC 6.2.1.4). Catalysed by succinyl-CoA synthetase alpha subunit: 113069938, 113095142; succinyl-CoA synthetase beta subunit: 113050853, 113055171, 113092548, 113111021, 113111022.
- Fumarate + Acetoacetate <=> 4-Fumarylacetoacetate. Acetoacetate + Fumarate <=> 4-Fumarylacetoacetate + H2O (R01364, EC 3.7.1.2). Catalysed by fumarylacetoacetase: 113051926, 113052006, fah (113105673).
- Pyruvate <=> Phosphoenolpyruvate. ATP + Pyruvate <=> ADP + Phosphoenolpyruvate (R00200, EC 2.7.1.40). Catalysed by pyruvate kinase: pkmb (113043467), pklr (113059429), 113061389, 113066955, 113115823, 113118068, 113118074.
- Pyruvate <=> Acetyl-CoA. Pyruvate + CoA + NAD+ <=> Acetyl-CoA + CO2 + NADH + H+ (R00209, EC 1.2.1.104). Catalysed by pyruvate dehydrogenase E1 component subunit alpha: 113042466, 113048780, 113048782, 113066212, 113091397; pyruvate dehydrogenase E1 component subunit beta: pdhb (113064703), 113079625, 113079626, 113079627, 113080099, 113091800, 113091801; dihydrolipoyl dehydrogenase: dld (113043389), 113066987; pyruvate dehydrogenase E2 component (dihydrolipoyllysine-residue acetyltransferase): 113038595, 113064301.
- Succinate semialdehyde <=> Succinate. Succinate semialdehyde + NAD+ + H2O <=> Succinate + NADH + H+ (R00713, EC 1.2.1.24). Catalysed by succinate-semialdehyde dehydrogenase: 113059472, 113059752, 113115980.
- Oxaloacetate <=> Phosphoenolpyruvate. GTP + Oxaloacetate <=> GDP + Phosphoenolpyruvate + CO2 (R00431, EC 4.1.1.32). Catalysed by phosphoenolpyruvate carboxykinase (GTP): 113042325, 113050105, 113066092, 113081964.
- Oxaloacetate <=> Phosphoenolpyruvate. ITP + Oxaloacetate <=> IDP + Phosphoenolpyruvate + CO2 (R00726, EC 4.1.1.32). Catalysed by phosphoenolpyruvate carboxykinase (GTP): 113042325, 113050105, 113066092, 113081964.
- L-Glutamate <=> 2-Oxoglutarate. L-Glutamate + NAD+ + H2O <=> 2-Oxoglutarate + Ammonia + NADH + H+ (R00243, EC 1.4.1.3). Catalysed by glutamate dehydrogenase (NAD(P)+): glud1b, 113057312, 113111551, 113112753, 113112766.
